Dioxin degradation in Burkholderia pseudomallei (strain K96243)
Subsystem of Path2Models BMID000000140700, a genome-scale metabolic model of Burkholderia pseudomallei (strain K96243). It holds 9 reactions and 17 genes.
The model assigns no subsystems; reactions are grouped by the KEGG pathway of their KEGG reaction, so a group may be only a fragment of its pathway. Arrows are two-way because the pipeline did not curate directions.

- H(+) + NADH(2-) + acetyl-CoA(4-) <=> CoA + acetaldehyde + NAD(+) in the intracellular. acetaldehyde:NAD+ oxidoreductase (CoA-acetylating) (EC 1.2.1.10), encoded by BPSS1808 or MetaCyc_GJNI_4022_MONOMER or MetaCyc_GJNI_4157_MONOMER or MetaCyc_GJNI_4333_MONOMER or MetaCyc_GJNI_4459_MONOMER or MetaCyc_GJNI_5032_MONOMER or MetaCyc_GJNI_856_MONOMER or MetaCyc_GJNI_1039_MONOMER or MetaCyc_GJNI_5382_MONOMER.
- pyruvate + acetaldehyde <=> 4-hydroxy-2-oxopentanoate in the intracellular. 4-hydroxy-2-oxopentanoate pyruvate-lyase (acetaldehyde-forming) (EC 4.1.3.39), encoded by BPSS1807 or MetaCyc_GJNI_5381_MONOMER.
- H2O + 2-Hydroxy-2,4-pentadienoate <=> 4-hydroxy-2-oxopentanoate in the intracellular. R02601 (EC 4.2.1.-, 4.2.1.80), encoded by MetaCyc_GJNI_4249_MONOMER.
- H(+) + NADH(2-) + biphenyl + dioxygen <=> (1S,2R)-3-phenylcyclohexa-3,5-diene-1,2-diol + NAD(+) in the intracellular. biphenyl,NADH2:oxygen oxidoreductase (2,3-hydroxylating) (EC 1.14.12.18), encoded by BPSS0894 or BPSS0906 or BPSS1885 or BPSS1886.
- H(+) + biphenyl + dioxygen + NADPH <=> (1S,2R)-3-phenylcyclohexa-3,5-diene-1,2-diol + NADP(+) in the intracellular. biphenyl,NADH:oxygen oxidoreductase (2,3-hydroxylating) (EC 1.14.12.18), encoded by BPSS0894 or BPSS0906 or BPSS1885 or BPSS1886.
- H(+) + dioxygen + NADPH + 4-chlorobiphenyl <=> NADP(+) + (1S,2R)-3-(4-chlorophenyl)cyclohexa-3,5-diene-1,2-diol in the intracellular. R05262 (EC 1.14.12.18), encoded by BPSS0894 or BPSS0906 or BPSS1885 or BPSS1886.
- H(+) + NADH(2-) + dioxygen + 4-chlorobiphenyl <=> (1S,2R)-3-(4-chlorophenyl)cyclohexa-3,5-diene-1,2-diol + NAD(+) in the intracellular. biphenyl,NADH:oxygen oxidoreductase (2,3-hydroxylating) (EC 1.14.12.18), encoded by BPSS0894 or BPSS0906 or BPSS1885 or BPSS1886.
- (3E)-2-oxohex-3-enedioate <=> (3E)-2-oxohex-3-enedioate in the intracellular. R03966 (EC 5.3.2.-, 5.3.2.6), encoded by BPSS1791.
- H(+) + (3E)-2-oxohex-3-enedioate <=> CO(2) + 2-Hydroxy-2,4-pentadienoate in the intracellular. 4-Oxalocrotonate carboxy-lyase (EC 4.1.1.77), encoded by MetaCyc_GJNI_4249_MONOMER.